Iron uptake and metabolism in an organism or community that the file does not name
Subsystem of SRR9206203.asm1 (Gibbons-Lab/2021_microbiome_course_data), a genome-scale metabolic model of an organism or community that the file does not name. It holds 6 reactions and 4 genes.
The model file names no subsystems; reactions are grouped by the subsystem or pathway that their identifiers have in BiGG, VMH, KEGG or MetaCyc, so a group may be only a fragment of its pathway.

- ATP [cytosol] + Fe(III)dicitrate [periplasm] + H2O [cytosol] → ADP [cytosol] + Fe(III)dicitrate [cytosol] + H+ [cytosol] + Phosphate [cytosol]. Iron transport from ferric dicitrate via ABC system  periplasm, encoded by k141_373_32 and k141_404_8.
- 2 Citrate + Iron (Fe3+) ⇌ Fe(III)dicitrate in the cytosol. Ferric dicitrate chelation, spontaneous (no gene).
- Ferrypyoverdine P putida KT2440 specific [extracellular space] + H+ [periplasm] → Ferrypyoverdine P putida KT2440 specific [periplasm] + H+ [cytosol]. Ferrypioverdine  Pputida specific  Ton dependent transport, no gene assigned.
- 2 Ferrypyoverdine P putida KT2440 specific + Reduced pyrroloquinoline-quinone ⇌ 2 Fe2+ + 2 H+ + Pyrroloquinoline-quinone + 2 Pyoverdine P putida specific in the periplasm. Ferrypyoverdine  dissociation reduction  Pputida specific, no gene assigned.
- ATP [cytosol] + H2O [cytosol] + Pyoverdine P putida specific [periplasm] → ADP [cytosol] + H+ [cytosol] + Phosphate [cytosol] + Pyoverdine P putida specific [extracellular space]. Pyoverdine export system, encoded by k141_147_28 and k141_16_58.
- Iron (Fe3+) + Pyoverdine P putida specific ⇌ Ferrypyoverdine P putida KT2440 specific in the extracellular space. Ferripyoverdine complex formation  P putida KT2440 specific, spontaneous (no gene).

Genes: k141_373_32, k141_404_8, k141_147_28, k141_16_58